Phenylalanine metabolism in Gardnerella vaginalis 5-1
Subsystem of 682148.3 (emmamglass/bacterialvaginosis_interactions), a genome-scale metabolic model of Gardnerella vaginalis 5-1. It holds 8 reactions and 11 genes.
The model file names no subsystems; reactions are grouped by the subsystem or pathway that their identifiers have in BiGG, VMH, KEGG or MetaCyc, so a group may be only a fragment of its pathway.
Gene identifiers with a prefix, such as pmf:P9303_17651, appear to be sequence matches in KEGG and can belong to other species.

1. Phenylpyruvate keto-enol-isomerase (rxn01004_c), EC 5.3.2.1
   Phenylpyruvate <-> enol-Phenylpyruvate  (cytosol)
   Genes: pmf:P9303_17651

2. Acetaldehyde Dehydrogenase (Acetylating) (rxn32711_c), EC 1.2.1.10
   Acetaldehyde + NAD + CoA <-> NADH + Acetyl-CoA + H+  (cytosol)
   Genes: gva:HMPREF0424_0254

3. Phenylalanine Transaminase (rxn38254_c), EC 2.6.1.1, 2.6.1.5, 2.6.1.57
   L-Glutamate + Phenylpyruvate <-> 2-Oxoglutarate + L-Phenylalanine  (cytosol)
   Genes: gva:HMPREF0424_1220 or gva:HMPREF0424_0235

4. 2-phenylacetamide amidohydrolase (rxn32389_c), EC 3.5.1.4
   2-Phenylacetamide + H2O + H+ <-> NH3 + PACT  (cytosol)
   Genes: vei:Veis_0353 or lagg:B0E33_10030

5. Phenylacetate-Coa Ligase (rxn30045_c), EC 6.2.1.30
   PACT + ATP + CoA -> Phenylacetyl-CoA + PPi + AMP + 2 H+  (cytosol)
   Genes: dwd:DSCW_47150 or dov:DSCO28_35770 or dba:Dbac_1405

6. N-Benzoylglycine amidohydrolase (rxn01037_c), EC 3.5.1.32
   Hippurate + H2O <-> Glycine + Benzoate  (cytosol)
   Genes: bstg:WT74_21855

7. trans-Cinnamate,NADH:oxygen oxidoreductase (2,3-hydroxylating) (rxn04598_c), EC 1.14.12.19
   (E)-Cinnamate + NADH + O2 + H+ -> cis-3-(3-Carboxyethenyl)-3,5-cyclohexadiene-1,2-diol + NAD  (cytosol)
   Genes: soh:D1869_14870

8. 3-phenylpropanoate,NADH:oxygen oxidoreductase (2,3-hydroxylating) (rxn04597_c), EC 1.14.12.19
   Phenylpropanoate + NADH + O2 + H+ -> cis-3-(3-carboxyethyl)-3,5-cyclohexadiene-1,2-diol + NAD  (cytosol)
   Genes: soh:D1869_14870

Genes: pmf:P9303_17651, dwd:DSCW_47150, dov:DSCO28_35770, dba:Dbac_1405, gva:HMPREF0424_0254, gva:HMPREF0424_1220, gva:HMPREF0424_0235, vei:Veis_0353, lagg:B0E33_10030, bstg:WT74_21855, soh:D1869_14870